# Carbon fixation pathways in prokaryotes - Pseudomonas aeruginosa PA38182
KEGG pathway paeu00720
Organism: Pseudomonas aeruginosa PA38182 (Prokaryotes > Bacteria > other Gammaproteobacteria > Pseudomonas)
Genes are placed on KEGG's reference pathway by orthology. The organism may not use every step.
Only part of this genome's gene assignments is listed here.
Class: Metabolism > Energy metabolism

Carbon fixation is an important pathway for autotrophs living in various environments. Plants and cyanobacteria fix CO2 as organic compounds using solar energy mainly by the reductive pentose phosphate cycle (also called Calvin cycle, Calvin-Benson cycle, or Calvin-Benson-Bassham cycle). There are, at least, five additional carbon fixation pathways known to exist in autotrophic bacteria and archaea, which differ in reducing compounds, energy source, and oxygen sensitivity of enzymes. (i) The reductive citric acid cycle (Arnon-Buchanan cycle) is found in microaerophiles and anaerobes, such as green sulfur bacteria. In one complete turn of this cycle, four molecules of CO2 are fixed by the enzymes that are sensitive to oxygen, resulting in the production of one molecule of oxaloacetate, which is itself an intermediate of the cycle. (ii) The reductive acetyl-CoA pathway (Wood-Ljungdahl pathway) is found in strictly anaerobic bacteria and archaea (Proteobacteria, Planctomycetes, Spirochaetes, and Euryarchaeota), some of which are methane-forming. A bifunctional enzyme, carbon monoxide dehydrogenase/acetyl-CoA synthase, catalyzes the reactions from CO2 to CO and from CO2 to a methyl group, and then to generate acetyl-CoA. (iii) The 3-hydroxypropionate bicycle is found in some green non-sulphur bacteria of the family Chloroflexaceae. In one complete turn of this bicycle, three molecules of bicarbonate are converted into one molecule of pyruvate. In addition, this bicycle provides the secondary benefit of useful intermediates for biosynthesis: acetyl-CoA, glyoxylate, and succinyl-CoA. (iv) The hydroxypropionate-hydroxybutyrate cycle is found in aerobic Crenarchaeota, Acidianus, Metallosphaera, and Sulfolobales. Some of the intermediates and the carboxylation reactions are the same as in the 3-hydroxypropionate bicycle. One complete turn of this cycle generates two molecules of acetyl-CoA, one of which is reutilized in the the cycle and the other is removed for cell material biosynthesis. (v) The dicarboxylate-hydroxybutyrate cycle was named after its intermediates: succinate (a kind of dicarboxylate) and hydroxybutyrate. This cycle has been found only in Ignicoccus hospitals, a strictly anaerobic hyperthermophilic archaea. Recent genome study suggests that this cycle may exist in Desulfurococcales (to which Ignicoccus belongs) and Thermoproteales (a taxon close to the origin of archaea). The first half of the cycle, from acetyl-CoA to succinate-CoA, corresponds to the reductive citric acid cycle and the latter half of the cycle, from succinate-CoA to two molecules of acetyl-CoA, corresponds to the hydroxypropionate-hydroxybutyrate cycle.

## Phosphate acetyltransferase-acetate kinase pathway, acetyl-CoA => acetate (module M00579, complete in this genome)
1) Acetyl-CoA <=> Acetyl phosphate. Acetyl-CoA + Orthophosphate <=> CoA + Acetyl phosphate (R00230, EC 2.3.1.8). Catalysed by phosphate acetyltransferase: pta (BN889_00860).
2) Acetyl phosphate <=> Acetate. ATP + Acetate <=> ADP + Acetyl phosphate (R00315, EC 2.7.2.1). Catalysed by acetate kinase: ackA (BN889_00861), BN889_06925.

## Reductive citrate cycle (Arnon-Buchanan cycle) (module M00173, partly present)
1) Acetyl-CoA => Pyruvate. Reaction R01196 or R10866.
2) Pyruvate => Phosphoenolpyruvate. ATP + Pyruvate + H2O <=> AMP + Phosphoenolpyruvate + Orthophosphate (R00199, EC 2.7.9.2). Catalysed by pyruvate, water dikinase: ppsA (BN889_01895).
3) Phosphoenolpyruvate => Oxaloacetate. Orthophosphate + Oxaloacetate <=> H2O + Phosphoenolpyruvate + CO2 (R00345, EC 4.1.1.31). Catalysed by phosphoenolpyruvate carboxylase: ppc_2 (BN889_04078).
- Alternative to steps 2-3: Pyruvate => Oxaloacetate. ATP + Pyruvate + HCO3- <=> ADP + Orthophosphate + Oxaloacetate (R00344, EC 6.4.1.1). Catalysed by pyruvate carboxylase subunit A: BN889_06038; pyruvate carboxylase subunit B: BN889_06037.
4) Oxaloacetate => (S)-Malate. Reaction R00342.
5) (S)-Malate <=> Fumarate. (S)-Malate <=> Fumarate + H2O (R01082, EC 4.2.1.2). Catalysed by fumarate hydratase, class I: BN889_04821; fumarate hydratase, class II: fumC2_2 (BN889_00883), fumC (BN889_05009).
6) Fumarate <=> Succinate. Quinone + Succinate <=> Hydroquinone + Fumarate (R02164, EC 1.3.5.1). Catalysed by succinate dehydrogenase flavoprotein subunit: sdhA (BN889_07143); succinate dehydrogenase iron-sulfur subunit: sdhB (BN889_07144); succinate dehydrogenase cytochrome b subunit: sdhC (BN889_07141); succinate dehydrogenase membrane anchor subunit: sdhD (BN889_07142).
7) Succinate => Succinyl-CoA. ATP + Succinate + CoA <=> ADP + Orthophosphate + Succinyl-CoA (R00405, EC 6.2.1.5). Catalysed by succinyl-CoA synthetase alpha subunit: sucD (BN889_01700); succinyl-CoA synthetase beta subunit: sucC (BN889_01699).
8) Succinyl-CoA => 2-Oxoglutarate. Reaction R01197.
9) 2-Oxoglutarate => Isocitrate. Isocitrate + NADP+ <=> 2-Oxoglutarate + CO2 + NADPH + H+ (R00267, EC 1.1.1.42). Catalysed by isocitrate dehydrogenase: icd (BN889_02891), BN889_02892.
10) Isocitrate => cis-Aconitate. Isocitrate <=> cis-Aconitate + H2O (R01900, EC 4.2.1.3). Catalysed by aconitate hydratase: acnA (BN889_01673); aconitate hydratase 2 / 2-methylisocitrate dehydratase: acnB_2 (BN889_01913).
11) cis-Aconitate => Citrate. Citrate <=> cis-Aconitate + H2O (R01325, EC 4.2.1.3). Catalysed by aconitate hydratase: acnA; aconitate hydratase 2 / 2-methylisocitrate dehydratase: acnB_2.
12) Citrate => (3S)-Citryl-CoA. Reaction R01322.
13) (3S)-Citryl-CoA => Oxaloacetate + Acetyl-CoA. Reaction R00354.

## Further reactions
- Acetyl-CoA => Malonyl-CoA. ATP + Acetyl-CoA + HCO3- <=> ADP + Orthophosphate + Malonyl-CoA (R00742, EC 6.4.1.2). Catalysed by acetyl-CoA carboxylase, biotin carboxylase subunit: BN889_00572, accC (BN889_05398); acetyl-CoA carboxylase carboxyl transferase subunit alpha: accA (BN889_04029); acetyl-CoA carboxylase carboxyl transferase subunit beta: BN889_03476.
- Acetoacetyl-CoA => Acetyl-CoA. 2 Acetyl-CoA <=> CoA + Acetoacetyl-CoA (R00238, EC 2.3.1.9). Catalysed by acetyl-CoA C-acetyltransferase: BN889_01860, atoB (BN889_02178), BN889_02786, BN889_04359, BN889_05326.
- 10-Formyltetrahydrofolate => 5,10-Methenyltetrahydrofolate. 5,10-Methenyltetrahydrofolate + H2O <=> 10-Formyltetrahydrofolate + H+ (R01655, EC 3.5.4.9). Catalysed by methylenetetrahydrofolate dehydrogenase (NADP+) / methenyltetrahydrofolate cyclohydrolase: folD (BN889_01923).
- 5,10-Methenyltetrahydrofolate => 5,10-Methylenetetrahydrofolate. 5,10-Methylenetetrahydrofolate + NADP+ <=> 5,10-Methenyltetrahydrofolate + NADPH (R01220, EC 1.5.1.5). Catalysed by methylenetetrahydrofolate dehydrogenase (NADP+) / methenyltetrahydrofolate cyclohydrolase: folD.
- 5,10-Methylenetetrahydrofolate => 5-Methyltetrahydrofolate. 5-Methyltetrahydrofolate + NAD+ <=> 5,10-Methylenetetrahydrofolate + NADH + H+ (R07168, EC 1.5.1.54). Catalysed by methylenetetrahydrofolate reductase (NADH): metF (BN889_00504).
- Acetate => Acetyl-CoA. ATP + Acetate + CoA <=> AMP + Diphosphate + Acetyl-CoA (R00235, EC 6.2.1.1). Catalysed by acetyl-CoA synthetase: acsA_1 (BN889_00924), BN889_02790, acsB (BN889_05270).

## Modules complete in this genome
- Phosphate acetyltransferase-acetate kinase pathway, acetyl-CoA => acetate (M00579)
